Lysine biosynthesis - Devosia sp. I507
KEGG pathway dei00300
Organism: Devosia sp. I507 (Prokaryotes > Bacteria > Alphaproteobacteria > Devosia)
Derived from the reference map by orthology, which does not show that the pathway is active here.
Class: Metabolism > Amino acid metabolism

## Lysine biosynthesis, succinyl-DAP pathway, aspartate => lysine (module M00016, complete in this genome)
1. L-Aspartate => 4-Phospho-L-aspartate. ATP + L-Aspartate <=> ADP + 4-Phospho-L-aspartate (R00480, EC 2.7.2.4). Catalysed by aspartate kinase: C4375_09650, C4375_19445.
2. 4-Phospho-L-aspartate => L-Aspartate 4-semialdehyde. L-Aspartate 4-semialdehyde + Orthophosphate + NADP+ <=> 4-Phospho-L-aspartate + NADPH + H+ (R02291, EC 1.2.1.11). Catalysed by aspartate-semialdehyde dehydrogenase: C4375_08235.
3. L-Aspartate 4-semialdehyde => (2S,4S)-4-Hydroxy-2,3,4,5-tetrahydrodipicolinate. L-Aspartate 4-semialdehyde + Pyruvate <=> (2S,4S)-4-Hydroxy-2,3,4,5-tetrahydrodipicolinate + H2O (R10147, EC 4.3.3.7). Catalysed by 4-hydroxy-tetrahydrodipicolinate synthase: C4375_04890, C4375_16465, C4375_19360.
4. (2S,4S)-4-Hydroxy-2,3,4,5-tetrahydrodipicolinate => 2,3,4,5-Tetrahydrodipicolinate. 2,3,4,5-Tetrahydrodipicolinate + NAD+ + H2O <=> (2S,4S)-4-Hydroxy-2,3,4,5-tetrahydrodipicolinate + NADH + H+ (R04198, EC 1.17.1.8). Catalysed by 4-hydroxy-tetrahydrodipicolinate reductase: C4375_07850. Alternatively: 2,3,4,5-Tetrahydrodipicolinate + NADP+ + H2O <=> (2S,4S)-4-Hydroxy-2,3,4,5-tetrahydrodipicolinate + NADPH + H+ (R04199, EC 1.17.1.8). Catalysed by 4-hydroxy-tetrahydrodipicolinate reductase: C4375_07850.
5. 2,3,4,5-Tetrahydrodipicolinate => N-Succinyl-2-L-amino-6-oxoheptanedioate. Succinyl-CoA + 2,3,4,5-Tetrahydrodipicolinate + H2O <=> CoA + N-Succinyl-2-L-amino-6-oxoheptanedioate (R04365, EC 2.3.1.117). Catalysed by 2,3,4,5-tetrahydropyridine-2,6-dicarboxylate N-succinyltransferase: dapD (C4375_04405).
6. N-Succinyl-2-L-amino-6-oxoheptanedioate <=> N-Succinyl-LL-2,6-diaminoheptanedioate. N-Succinyl-LL-2,6-diaminoheptanedioate + 2-Oxoglutarate <=> N-Succinyl-2-L-amino-6-oxoheptanedioate + L-Glutamate (R04475, EC 2.6.1.17). Catalysed by acetylornithine/N-succinyldiaminopimelate aminotransferase: C4375_05170.
7. N-Succinyl-LL-2,6-diaminoheptanedioate => LL-2,6-Diaminoheptanedioate. N-Succinyl-LL-2,6-diaminoheptanedioate + H2O <=> Succinate + LL-2,6-Diaminoheptanedioate (R02734, EC 3.5.1.18). Catalysed by succinyl-diaminopimelate desuccinylase: C4375_04395.
8. LL-2,6-Diaminoheptanedioate <=> meso-2,6-Diaminoheptanedioate (R02735, EC 5.1.1.7). Catalysed by diaminopimelate epimerase: C4375_09265.
9. meso-2,6-Diaminoheptanedioate => L-Lysine. meso-2,6-Diaminoheptanedioate <=> L-Lysine + CO2 (R00451, EC 4.1.1.20). Catalysed by diaminopimelate decarboxylase: lysA (C4375_09125).

## Further reactions
* meso-2,6-Diaminoheptanedioate => UDP-N-acetylmuramoyl-L-alanyl-gamma-D-glutamyl-meso-2,6-diaminopimelate. ATP + UDP-N-acetylmuramoyl-L-alanyl-D-glutamate + meso-2,6-Diaminoheptanedioate <=> ADP + Orthophosphate + UDP-N-acetylmuramoyl-L-alanyl-gamma-D-glutamyl-meso-2,6-diaminopimelate (R02788, EC 6.3.2.13). Catalysed by UDP-N-acetylmuramoyl-L-alanyl-D-glutamate--2,6-diaminopimelate ligase: C4375_14710.
* UDP-N-acetylmuramoyl-L-alanyl-gamma-D-glutamyl-meso-2,6-diaminopimelate => UDP-N-acetylmuramoyl-L-alanyl-D-glutamyl-6-carboxy-L-lysyl-D-alanyl-D-alanine. ATP + UDP-N-acetylmuramoyl-L-alanyl-gamma-D-glutamyl-meso-2,6-diaminopimelate + D-Alanyl-D-alanine <=> ADP + Orthophosphate + UDP-N-acetylmuramoyl-L-alanyl-D-glutamyl-6-carboxy-L-lysyl-D-alanyl-D-alanine (R04617, EC 6.3.2.10). Catalysed by UDP-N-acetylmuramoyl-tripeptide--D-alanyl-D-alanine ligase: C4375_14715.
* L-Homoserine <=> L-Aspartate 4-semialdehyde. L-Homoserine + NAD+ <=> L-Aspartate 4-semialdehyde + NADH + H+ (R01773, EC 1.1.1.3). Catalysed by homoserine dehydrogenase: C4375_18935.
* L-Homoserine <=> L-Aspartate 4-semialdehyde. L-Homoserine + NADP+ <=> L-Aspartate 4-semialdehyde + NADPH + H+ (R01775, EC 1.1.1.3). Catalysed by homoserine dehydrogenase: C4375_18935.

## Modules complete in this genome
* Lysine biosynthesis, succinyl-DAP pathway, aspartate => lysine (M00016)
